One subsystem of AGORA2 Helicobacter pylori Hp M2, a genome-scale metabolic model of Helicobacter pylori Hp M2, version 2.01: 24 reactions and 32 genes.
Reactions are grouped by the subsystem they have in other AGORA2 strains.

1. 1-Pyrroline-4-hydroxy-2-carboxylate aminohydrolase (decyclizing), EC 3.5.4.22
   1-Pyrroline-4-hydroxy-2-carboxylate + H2O + H+ ⇌ 2,5-Dioxopentanoate + Ammonium  (cytoplasm)
   Genes: AYS02_RS07385

2. 5-deoxyadenosine nuclosidase
   5-Deoxyadenosine + H2O → 5-deoxyribose + Adenine  (cytoplasm)

3. N-acetylornithine carbamoyltransferase, EC 2.1.3.9
   N(2)-acetyl-L-ornithine + Carbamoyl phosphate → N-Acetyl-L-citrulline + phosphate  (cytoplasm)
   Genes: WP_001239859.1 or AYS02_RS02035

4. Adenosylmethionine Decarboxylase, EC 4.1.1.50
   S-Adenosyl-L-methionine + H+ → S-Adenosylmethioninamine + CO2  (cytoplasm)

5. amidase, EC 3.5.1.4
   4-Guanidinobutanamide + H2O → 4-Guanidinobutanoate + Ammonium  (cytoplasm)
   Genes: AYS02_RS01730

6. L-Arginine:glycine amidinotransferase
   4-Aminobutanoate + L-arginine ⇌ 4-Guanidinobutanoate + Ornithine  (cytoplasm)
   Genes: WP_001155081.1 or AYS02_RS07440

7. ornithine transaminase, EC 2.6.1.13
   2-Oxoglutarate + Ornithine → L-Glutamate 5-semialdehyde + L-glutamate  (cytoplasm)

8. amidase, EC 3.5.1.4
   H2O + 2-Phenylacetamide → Ammonium + phenylacetate  (cytoplasm)
   Genes: AYS02_RS01730

9. amidase, EC 3.5.1.4
   Acetamide + H2O → Acetate + Ammonium  (cytoplasm)
   Genes: AYS02_RS01730

10. amidase, EC 3.5.1.4
   Acrylamide + H2O → acrylate + Ammonium  (cytoplasm)
   Genes: AYS02_RS01730

11. arginine decarboxylase, EC 4.1.1.19
   L-arginine + H+ → agmatinium(2+) + CO2  (cytoplasm)
   Genes: WP_001158533.1 or AYS02_RS03015

12. Agmantine deiminase, EC 3.5.3.12
   agmatinium(2+) + H2O → N-Carbamoylputrescine + Ammonium  (cytoplasm)
   Genes: WP_000827194.1 or AYS02_RS00550

13. Creatinine iminohydrolase
   creatinine + H2O + H+ ⇌ N-Methylhydantoin + Ammonium  (cytoplasm)
   Genes: AYS02_RS04630 or WP_000825020.1 or AYS02_RS04620

14. L-Erythro-4-Hydroxyglutamate:2-Oxoglutarate Aminotransferase, EC 2.6.1.1
   2-Oxoglutarate + erythro-4-hydroxy-L-glutamate(1-) → 4-hydroxy-2-oxoglutarate(2-) + L-glutamate  (cytoplasm)
   Genes: AYS02_RS03980 or WP_001147072.1

15. 2-dehydro-3-deoxy-phosphogluconate aldolase, EC 4.1.2.14
   4-hydroxy-2-oxoglutarate(2-) ⇌ glyoxylate + Pyruvate  (cytoplasm)
   Genes: (AYS02_RS02650 and AYS02_RS02650) or AYS02_RS02650

16. gamma-glutamyl-gamma aminobutyric acid dehydrogenase, EC 1.2.1.-
   gamma-glutamyl-gamma-butyraldehyde + H2O + NADP+ ⇌ gamma-glutamyl-gamma aminobutyric acid + 2 H+ + NADPH  (cytoplasm)
   Genes: WP_000860875.1 or AYS02_RS06100

17. Gamma-glutamyl-gamma aminobutyric acid dehydrogenase, NAD, EC 1.2.1.-
   gamma-glutamyl-gamma-butyraldehyde + H2O + NAD+ ⇌ gamma-glutamyl-gamma aminobutyric acid + 2 H+ + NADH  (cytoplasm)
   Genes: AYS02_RS06100 or WP_000860875.1

18. Glutathionylspermidine synthetase, EC 6.3.1.8
   ATP + Reduced glutathione + Spermidine → ADP + Glutathionylspermidine + H+ + phosphate  (cytoplasm)
   Genes: WP_001197127.1

19. methylthioadenosine nucleosidase, EC 3.2.2.16
   5-Methylthioadenosine + H2O → 5-Methylthio-D-ribose + Adenine  (cytoplasm)

20. L-ProlineNADP+ 5-oxidoreductase, EC 1.5.1.2
   NADP+ + L-proline ⇌ 1-Pyrroline-5-carboxylate + 2 H+ + NADPH  (cytoplasm)
   Genes: AYS02_RS05945 or WP_000404544.1

21. L-ProlineNAD+ 5-Oxidoreductase, EC 1.5.1.2, 1.5.99.8
   NAD+ + L-proline → 1-Pyrroline-5-carboxylate + 2 H+ + NADH  (cytoplasm)
   Genes: AYS02_RS05945 or WP_000404544.1

22. Proline Dehydrogenase, EC 1.5.-.-, 1.5.99.8
   FAD + L-proline → 1-Pyrroline-5-carboxylate + FADH2 + H+  (cytoplasm)
   Genes: AYS02_RS00570

23. Proline dehydrogenase (trans-4-Hydroxy-L-proline), EC 1.5.99.8
   trans-4-hydroxy-L-proline + FAD ⇌ L-1-Pyrroline-3-hydroxy-5-carboxylate + FADH2 + H+  (cytoplasm)
   Genes: AYS02_RS00570

24. urease, EC 3.5.1.5
   H2O + 2 H+ + Urea → CO2 + 2 Ammonium  (cytoplasm)
   Genes: (AYS02_RS00655 and AYS02_RS00655 and AYS02_RS00650) or ((AYS02_RS00640 or WP_000583084.1) and (WP_000238762.1 or AYS02_RS00630) and AYS02_RS00625 and (WP_000357443.1 or AYS02_RS00635)) or AYS02_RS04395

Genes: AYS02_RS07385, WP_001239859.1, AYS02_RS02035, WP_000827194.1, AYS02_RS00550, AYS02_RS01730, WP_001155081.1, AYS02_RS07440, WP_001158533.1, AYS02_RS03015, AYS02_RS04630, WP_000825020.1, AYS02_RS04620, AYS02_RS02650, AYS02_RS03980, WP_001147072.1, WP_000860875.1, AYS02_RS06100, WP_001197127.1, AYS02_RS05945, WP_000404544.1, AYS02_RS00570, AYS02_RS00655, AYS02_RS00650, AYS02_RS00640, WP_000583084.1, WP_000238762.1, AYS02_RS00630, AYS02_RS00625, WP_000357443.1, AYS02_RS00635, AYS02_RS04395

Subsystem: Arginine and proline metabolism